Gonzalez2010_N_pharaonis_metabolism (ankueken/network_reduction_by_balanced_complexes): Fatty Acid Degradation
Organism: an organism or community that the file does not name
13 reactions.
The model file names no subsystems; reactions are grouped by the subsystem or pathway that their identifiers have in BiGG, VMH, KEGG or MetaCyc, so a group may be only a fragment of its pathway.

- Butanoyl-CoA + FAD → FADH2 + Crotonoyl-CoA in the intracellular. Butanoyl-CoA:oxygen 2-oxidoreductase, no gene assigned.
- H2O + Crotonoyl-CoA → (S)-3-Hydroxybutanoyl-CoA in the intracellular. (S)-3-Hydroxybutanoyl-CoA hydro-lyase, no gene assigned.
- (S)-3-Hydroxybutanoyl-CoA → H2O + Crotonoyl-CoA in the intracellular. (S)-3-Hydroxybutanoyl-CoA hydro-lyase, no gene assigned.
- NAD+ + (S)-3-Hydroxybutanoyl-CoA → NADH + Acetoacetyl-CoA + H+ in the intracellular. (S)-3-Hydroxybutanoyl-CoA:NAD+ oxidoreductase, no gene assigned.
- NADH + Acetoacetyl-CoA + H+ → NAD+ + (S)-3-Hydroxybutanoyl-CoA in the intracellular. (S)-3-Hydroxybutanoyl-CoA:NAD+ oxidoreductase, no gene assigned.
- CoA + Acetoacetyl-CoA → 2 Acetyl-CoA in the intracellular. Acetyl-CoA:acetyl-CoA C-acetyltransferase, no gene assigned.
- 2 Acetyl-CoA → CoA + Acetoacetyl-CoA in the intracellular. Acetyl-CoA:acetyl-CoA C-acetyltransferase, no gene assigned.
- FAD + Lauroyl-CoA → 2-trans-Dodecenoyl-CoA + FADH2 in the intracellular. Lauroyl-CoA:(acceptor) 2,3-oxidoreductase, no gene assigned.
- FAD + Palmitoyl-CoA → trans-Hexadec-2-enoyl-CoA + FADH2 in the intracellular. Palmitoyl-CoA:oxygen 2-oxidoreductase, no gene assigned.
- FAD + Tetradecanoyl-CoA → trans-Tetradec-2-enoyl-CoA + FADH2 in the intracellular. Tetradecanoyl-CoA:(acceptor) 2,3-oxidoreductase, no gene assigned.
- FAD + Octanoyl-CoA → trans-Oct-2-enoyl-CoA + FADH2 in the intracellular. Octanoyl-CoA:oxygen 2-oxidoreductase, no gene assigned.
- FAD + Hexanoyl-CoA → trans-Hex-2-enoyl-CoA + FADH2 in the intracellular. Hexanoyl-CoA:(acceptor) 2,3-oxidoreductase, no gene assigned.
- FAD + Decanoyl-CoA → trans-Dec-2-enoyl-CoA + FADH2 in the intracellular. Decanoyl-CoA:(acceptor) 2,3-oxidoreductase, no gene assigned.